Biosynthesis of cofactors - Rouxiella badensis subsp. acadiensis (part 2 of 2)
KEGG pathway rbad01240
Organism: Rouxiella badensis subsp. acadiensis (Prokaryotes > Bacteria > Enterobacteria > Rouxiella)
The steps and any description are KEGG's general ones. This genome's genes are matched to them by orthology.

NAD biosynthesis, aspartate => quinolinate => NAD (module M00115, complete in this genome):
3) Quinolinate => Nicotinate D-ribonucleotide. Nicotinate D-ribonucleotide + Diphosphate + CO2 <=> Quinolinate + 5-Phospho-alpha-D-ribose 1-diphosphate (R03348, EC 2.4.2.19). Catalysed by nicotinate-nucleotide pyrophosphorylase (carboxylating): nadC (H2866_11250).
4) Nicotinate D-ribonucleotide => Deamino-NAD+. ATP + Nicotinate D-ribonucleotide <=> Diphosphate + Deamino-NAD+ (R03005, EC 2.7.7.18). Catalysed by nicotinate-nucleotide adenylyltransferase: nadD (H2866_13245).
5) Deamino-NAD+ => NAD+. ATP + Deamino-NAD+ + Ammonia <=> AMP + Diphosphate + NAD+ (R00189, EC 6.3.1.5). Catalysed by NAD+ synthase: nadE (H2866_18125).

Pantothenate biosynthesis, valine/L-aspartate => pantothenate (module M00119, complete in this genome):
1) L-Valine <=> 3-Methyl-2-oxobutanoic acid. L-Valine + 2-Oxoglutarate <=> 3-Methyl-2-oxobutanoic acid + L-Glutamate (R01214, EC 2.6.1.42). Catalysed by branched-chain amino acid aminotransferase: H2866_08840.
2) 3-Methyl-2-oxobutanoic acid => 2-Dehydropantoate. 5,10-Methylenetetrahydrofolate + 3-Methyl-2-oxobutanoic acid + H2O <=> Tetrahydrofolate + 2-Dehydropantoate (R01226, EC 2.1.2.11). Catalysed by 3-methyl-2-oxobutanoate hydroxymethyltransferase: panB (H2866_11390).
3) 2-Dehydropantoate => (R)-Pantoate. (R)-Pantoate + NADP+ <=> 2-Dehydropantoate + NADPH + H+ (R02472, EC 1.1.1.169). Catalysed by 2-dehydropantoate 2-reductase: H2866_04245, H2866_07360, panE (H2866_12575).
4) New starting compound: L-Aspartate => beta-Alanine. L-Aspartate <=> beta-Alanine + CO2 (R00489, EC 4.1.1.11). Catalysed by aspartate 1-decarboxylase: panD (H2866_11380).
5) (R)-Pantoate + beta-Alanine => Pantothenate. ATP + (R)-Pantoate + beta-Alanine <=> AMP + Diphosphate + Pantothenate (R02473, EC 6.3.2.1). Catalysed by pantoate--beta-alanine ligase: panC (H2866_11385).

Coenzyme A biosynthesis, pantothenate => CoA (module M00120, complete in this genome):
1) Pantothenate => D-4'-Phosphopantothenate. ATP + Pantothenate <=> ADP + D-4'-Phosphopantothenate (R03018, EC 2.7.1.33). Catalysed by type I pantothenate kinase: coaA (H2866_09375).
2) D-4'-Phosphopantothenate => (R)-4'-Phosphopantothenoyl-L-cysteine. CTP + D-4'-Phosphopantothenate + L-Cysteine <=> CMP + Diphosphate + (R)-4'-Phosphopantothenoyl-L-cysteine (R04231, EC 6.3.2.5). Catalysed by phosphopantothenoylcysteine decarboxylase / phosphopantothenate---cysteine ligase: coaBC (H2866_08430).
3) (R)-4'-Phosphopantothenoyl-L-cysteine => Pantetheine 4'-phosphate. (R)-4'-Phosphopantothenoyl-L-cysteine <=> Pantetheine 4'-phosphate + CO2 (R03269, EC 4.1.1.36). Catalysed by phosphopantothenoylcysteine decarboxylase / phosphopantothenate---cysteine ligase: coaBC.
4) Pantetheine 4'-phosphate => Dephospho-CoA. ATP + Pantetheine 4'-phosphate <=> Diphosphate + Dephospho-CoA (R03035, EC 2.7.7.3). Catalysed by pantetheine-phosphate adenylyltransferase: coaD (H2866_08455).
5) Dephospho-CoA => CoA. ATP + Dephospho-CoA <=> ADP + CoA (R00130, EC 2.7.1.24). Catalysed by dephospho-CoA kinase: coaE (H2866_11225).

Biotin biosynthesis, pimeloyl-ACP/CoA => biotin (module M00123, complete in this genome):
1) Pimeloyl-[acyl-carrier protein] => 8-Amino-7-oxononanoate. Pimeloyl-[acyl-carrier protein] + L-Alanine <=> 8-Amino-7-oxononanoate + Acyl-carrier protein + CO2 (R10124, EC 2.3.1.47). Catalysed by 8-amino-7-oxononanoate synthase: bioF (H2866_13780).
2) New starting compound: Pimeloyl-CoA => 8-Amino-7-oxononanoate. Pimeloyl-CoA + L-Alanine <=> 8-Amino-7-oxononanoate + CoA + CO2 (R03210, EC 2.3.1.47). Catalysed by 8-amino-7-oxononanoate synthase: bioF.
3) 8-Amino-7-oxononanoate => 7,8-Diaminononanoate. S-Adenosyl-L-methionine + 8-Amino-7-oxononanoate <=> S-Adenosyl-4-methylthio-2-oxobutanoate + 7,8-Diaminononanoate (R03231, EC 2.6.1.62). Catalysed by adenosylmethionine---8-amino-7-oxononanoate aminotransferase: bioA (H2866_13770).
4) 7,8-Diaminononanoate => Dethiobiotin. ATP + 7,8-Diaminononanoate + CO2 <=> ADP + Orthophosphate + Dethiobiotin (R03182, EC 6.3.3.3). Catalysed by dethiobiotin synthetase: bioD (H2866_13790), bioD (H2866_19610).
5) Dethiobiotin => Biotin. Dethiobiotin + Sulfur donor + 2 S-Adenosyl-L-methionine + 2 e- + 2 H+ <=> Biotin + 2 L-Methionine + 2 5'-Deoxyadenosine (R01078, EC 2.8.1.6). Catalysed by biotin synthase: bioB (H2866_13775).

Molybdenum cofactor biosynthesis, GTP => molybdenum cofactor (module M00880, complete in this genome):
1) GTP => (8S)-3',8-Cyclo-7,8-dihydroguanosine 5'-triphosphate. GTP + S-Adenosyl-L-methionine + Reduced acceptor <=> (8S)-3',8-Cyclo-7,8-dihydroguanosine 5'-triphosphate + 5'-Deoxyadenosine + L-Methionine + Acceptor (R09394, EC 4.1.99.22). Catalysed by GTP 3',8-cyclase: moaA (H2866_13815).
2) (8S)-3',8-Cyclo-7,8-dihydroguanosine 5'-triphosphate => Precursor Z. (8S)-3',8-Cyclo-7,8-dihydroguanosine 5'-triphosphate + H2O <=> Precursor Z + Diphosphate (R11372, EC 4.6.1.17). Catalysed by cyclic pyranopterin monophosphate synthase: moaC (H2866_13825).
3) Precursor Z => Molybdopterin. Precursor Z + 2 Thiocarboxy-[sulfur-carrier protein] <=> Molybdopterin + 2 Sulfur-carrier protein (R09395, EC 2.8.1.12). Catalysed by molybdopterin synthase catalytic subunit: moaE (H2866_13835).
4) Molybdopterin => Adenylated molybdopterin. ATP + Molybdopterin <=> Diphosphate + Adenylated molybdopterin (R09726, EC 2.7.7.75). Catalysed by molybdopterin adenylyltransferase: moaB (H2866_13820); molybdopterin adenylyltransferase: mog (H2866_10880).
5) Adenylated molybdopterin => Molybdoenzyme molybdenum cofactor. Adenylated molybdopterin + Molybdate <=> Molybdoenzyme molybdenum cofactor + AMP + H2O (R09735, EC 2.10.1.1). Catalysed by molybdopterin molybdotransferase: moeA (H2866_14315).

Adenine ribonucleotide biosynthesis, IMP => ADP,ATP (module M00049, complete in this genome):
1) IMP => N6-(1,2-Dicarboxyethyl)-AMP. GTP + IMP + L-Aspartate <=> GDP + Orthophosphate + N6-(1,2-Dicarboxyethyl)-AMP (R01135, EC 6.3.4.4). Catalysed by adenylosuccinate synthase: H2866_06050, H2866_21870.
2) N6-(1,2-Dicarboxyethyl)-AMP => AMP. N6-(1,2-Dicarboxyethyl)-AMP <=> Fumarate + AMP (R01083, EC 4.3.2.2). Catalysed by adenylosuccinate lyase: purB (H2866_15420).
3) AMP => ADP. ATP + AMP <=> 2 ADP (R00127, EC 2.7.4.3). Catalysed by adenylate kinase: adk (H2866_12885).
4) ADP => ATP. ATP + NDP <=> ADP + Nucleoside triphosphate (R00331, EC 2.7.4.6). Catalysed by nucleoside-diphosphate kinase: ndk.

Lipoic acid biosynthesis, plants and bacteria, octanoyl-ACP => dihydrolipoyl-E2/H (module M00881, complete in this genome):
1) Octanoyl-[acp] => [Lipoyl-carrier protein E2]-N6-octanoyl-L-lysine. Octanoyl-[acp] + Lipoyl-carrier protein E2 <=> [Lipoyl-carrier protein E2]-N6-octanoyl-L-lysine + Acyl-carrier protein (R12427, EC 2.3.1.181). Catalysed by lipoyl(octanoyl) transferase: lipB (H2866_13205).
2) [Lipoyl-carrier protein E2]-N6-octanoyl-L-lysine => Enzyme N6-(dihydrolipoyl)lysine. [Lipoyl-carrier protein E2]-N6-octanoyl-L-lysine + [Fe-S] cluster scaffold protein carrying a [4Fe-4S]2+ cluster + 2 S-Adenosyl-L-methionine + 2 Reduced [2Fe-2S] ferredoxin + 8 H+ <=> Enzyme N6-(dihydrolipoyl)lysine + [Fe-S] cluster scaffold protein + 2 Hydrogen sulfide + 4 Fe2+ + 2 L-Methionine + 2 5'-Deoxyadenosine + 2 Oxidized [2Fe-2S] ferredoxin (R12423, EC 2.8.1.8). Catalysed by lipoyl synthase: lipA (H2866_13200).
3) From the substrate of step 1: Octanoyl-[acp] => [Glycine cleavage system H]-N6-octanoyl-L-lysine. Octanoyl-[acp] + Glycine cleavage system H <=> [Glycine cleavage system H]-N6-octanoyl-L-lysine + Acyl-carrier protein (R12428, EC 2.3.1.181). Catalysed by lipoyl(octanoyl) transferase: lipB.
4) [Glycine cleavage system H]-N6-octanoyl-L-lysine => Dihydrolipoylprotein. [Glycine cleavage system H]-N6-octanoyl-L-lysine + [Fe-S] cluster scaffold protein carrying a [4Fe-4S]2+ cluster + 2 S-Adenosyl-L-methionine + 2 Reduced [2Fe-2S] ferredoxin + 8 H+ <=> Dihydrolipoylprotein + [Fe-S] cluster scaffold protein + 2 Hydrogen sulfide + 4 Fe2+ + 2 L-Methionine + 2 5'-Deoxyadenosine + 2 Oxidized [2Fe-2S] ferredoxin (R12424, EC 2.8.1.8). Catalysed by lipoyl synthase: lipA.

Glutathione biosynthesis, glutamate => glutathione (module M00118, complete in this genome):
1) L-Glutamate => gamma-L-Glutamyl-L-cysteine. ATP + L-Glutamate + L-Cysteine <=> ADP + Orthophosphate + gamma-L-Glutamyl-L-cysteine (R00894, EC 6.3.2.2). Catalysed by glutamate---cysteine ligase: H2866_11760.
2) gamma-L-Glutamyl-L-cysteine => Glutathione. ATP + gamma-L-Glutamyl-L-cysteine + Glycine <=> ADP + Orthophosphate + Glutathione (R00497, EC 6.3.2.3). Catalysed by glutathione synthase: gshB (H2866_04775).

Pimeloyl-ACP biosynthesis, BioC-BioH pathway, malonyl-ACP => pimeloyl-ACP (module M00572, partly present):
1) Malonyl-[acyl-carrier protein] => Malonyl-[acp] methyl ester. S-Adenosyl-L-methionine + Malonyl-[acyl-carrier protein] <=> S-Adenosyl-L-homocysteine + Malonyl-[acp] methyl ester (R09543, EC 2.1.1.197). Catalysed by malonyl-CoA O-methyltransferase: bioC (H2866_13785).
2) Malonyl-[acp] methyl ester => 3-Ketoglutaryl-[acp] methyl ester. Malonyl-[acp] methyl ester + Malonyl-[acyl-carrier protein] <=> 3-Ketoglutaryl-[acp] methyl ester + CO2 + Acyl-carrier protein (R10115, EC 2.3.1.179, 2.3.1.41). Catalysed by 3-oxoacyl-[acyl-carrier-protein] synthase I: fabB (H2866_01725), H2866_03645; 3-oxoacyl-[acyl-carrier-protein] synthase II: H2866_03630, fabF (H2866_08395), fabF (H2866_15295).
3) 3-Ketoglutaryl-[acp] methyl ester => 3-Hydroxyglutaryl-[acp] methyl ester. 3-Ketoglutaryl-[acp] methyl ester + NADPH + H+ <=> 3-Hydroxyglutaryl-[acp] methyl ester + NADP+ (R10116, EC 1.1.1.100). Catalysed by 3-oxoacyl-[acyl-carrier protein] reductase: fabG (H2866_03635), H2866_04240, fabG (H2866_15285), H2866_16875, H2866_22235, H2866_22910.
4) 3-Hydroxyglutaryl-[acp] methyl ester => Enoylglutaryl-[acp] methyl ester. 3-Hydroxyglutaryl-[acp] methyl ester <=> Enoylglutaryl-[acp] methyl ester + H2O (R10117, EC 4.2.1.59). Catalysed by 3-hydroxyacyl-[acyl-carrier-protein] dehydratase: fabZ (H2866_03845).
5) Enoylglutaryl-[acp] methyl ester => Glutaryl-[acp] methyl ester. Reaction R10118. No gene is listed for this step.
6) Glutaryl-[acp] methyl ester => 3-Ketopimeloyl-[acp] methyl ester. Glutaryl-[acp] methyl ester + Malonyl-[acyl-carrier protein] <=> 3-Ketopimeloyl-[acp] methyl ester + CO2 + Acyl-carrier protein (R10119, EC 2.3.1.179, 2.3.1.41). Catalysed by 3-oxoacyl-[acyl-carrier-protein] synthase I: fabB, H2866_03645; 3-oxoacyl-[acyl-carrier-protein] synthase II: H2866_03630, fabF.
7) 3-Ketopimeloyl-[acp] methyl ester => 3-Hydroxypimeloyl-[acp] methyl ester. 3-Ketopimeloyl-[acp] methyl ester + NADPH + H+ <=> 3-Hydroxypimeloyl-[acp] methyl ester + NADP+ (R10120, EC 1.1.1.100). Catalysed by 3-oxoacyl-[acyl-carrier protein] reductase: fabG, H2866_04240, H2866_16875, H2866_22235, H2866_22910.
8) 3-Hydroxypimeloyl-[acp] methyl ester => Enoylpimeloyl-[acp] methyl ester. 3-Hydroxypimeloyl-[acp] methyl ester <=> Enoylpimeloyl-[acp] methyl ester + H2O (R10121, EC 4.2.1.59). Catalysed by 3-hydroxyacyl-[acyl-carrier-protein] dehydratase: fabZ.
9) Enoylpimeloyl-[acp] methyl ester => Pimeloyl-[acyl-carrier protein] methyl ester. Reaction R10122. No gene is listed for this step.
10) Pimeloyl-[acyl-carrier protein] methyl ester => Pimeloyl-[acyl-carrier protein]. Pimeloyl-[acyl-carrier protein] methyl ester + H2O <=> Pimeloyl-[acyl-carrier protein] + Methanol (R09725, EC 3.1.1.85). Catalysed by pimeloyl-[acyl-carrier protein] methyl ester esterase: bioH (H2866_06920).

C1-unit interconversion, prokaryotes (module M00140, partly present):
1) Tetrahydrofolate => 5,10-Methylenetetrahydrofolate. 5,10-Methylenetetrahydrofolate + Glycine + H2O <=> Tetrahydrofolate + L-Serine (R00945, EC 2.1.2.1). Catalysed by glycine hydroxymethyltransferase: H2866_02815.
2) 5,10-Methylenetetrahydrofolate <=> 5,10-Methenyltetrahydrofolate. 5,10-Methylenetetrahydrofolate + NADP+ <=> 5,10-Methenyltetrahydrofolate + NADPH (R01220, EC 1.5.1.5). Catalysed by methylenetetrahydrofolate dehydrogenase (NADP+) / methenyltetrahydrofolate cyclohydrolase: folD (H2866_13005).
3) 5,10-Methenyltetrahydrofolate <=> 10-Formyltetrahydrofolate. 5,10-Methenyltetrahydrofolate + H2O <=> 10-Formyltetrahydrofolate + H+ (R01655, EC 3.5.4.9). Catalysed by methylenetetrahydrofolate dehydrogenase (NADP+) / methenyltetrahydrofolate cyclohydrolase: folD.
4) 10-Formyltetrahydrofolate => Tetrahydrofolate. Reaction R00943. No gene is listed for this step.

Further reactions:
  1,4-Dihydroxy-2-naphthoyl-CoA => 1,4-Dihydroxy-2-naphthoate. 1,4-Dihydroxy-2-naphthoyl-CoA + H2O <=> 1,4-Dihydroxy-2-naphthoate + CoA (R07262, EC 3.1.2.28). Catalysed by 1,4-dihydroxy-2-naphthoyl-CoA hydrolase: H2866_16000.
  Demethylmenaquinol => Menaquinol. Demethylmenaquinol + S-Adenosyl-L-methionine <=> Menaquinol + S-Adenosyl-L-homocysteine (R09736, EC 2.1.1.163). Catalysed by demethylmenaquinone methyltransferase / 2-methoxy-6-polyprenyl-1,4-benzoquinol methylase: ubiE.
  Cob(II)yrinate a,c diamide => Adenosyl cobyrinate a,c diamide. 2 ATP + 2 Cob(II)yrinate a,c diamide + [Reduced NADPH---hemoprotein reductase] <=> 2 Triphosphate + 2 Adenosyl cobyrinate a,c diamide + [Oxidized NADPH---hemoprotein reductase] (R12184, EC 2.5.1.17). Catalysed by cob(I)alamin adenosyltransferase: cobO (H2866_16470).
  Coproporphyrin III => Fe-coproporphyrin III. Fe-coproporphyrin III + 2 H+ <=> Coproporphyrin III + Fe2+ (R11329, EC 4.99.1.9). Catalysed by protoporphyrin/coproporphyrin ferrochelatase: hemH.
  D-Fructose 6-phosphate => D-Mannose 6-phosphate. D-Mannose 6-phosphate <=> D-Fructose 6-phosphate (R00772, EC 5.3.1.8). Catalysed by mannose-6-phosphate isomerase: manA (H2866_19655).
  Glycine => 5-Aminolevulinate. Succinyl-CoA + Glycine <=> 5-Aminolevulinate + CoA + CO2 (R00830, EC 2.3.1.37). Catalysed by 5-aminolevulinate synthase: hemA (H2866_17150).
  D-Glucose 1-phosphate => UDP-glucose. UTP + D-Glucose 1-phosphate <=> Diphosphate + UDP-glucose (R00289, EC 2.7.7.9). Catalysed by UTP--glucose-1-phosphate uridylyltransferase: galU (H2866_20955).
  UDP-glucose => UDP-glucuronate. UDP-glucose + H2O + 2 NAD+ <=> UDP-glucuronate + 2 NADH + 2 H+ (R00286, EC 1.1.1.22). Catalysed by UDPglucose 6-dehydrogenase: H2866_05470, H2866_16300.
  L-Gulonate => L-Gulono-1,4-lactone. L-Gulono-1,4-lactone + H2O <=> L-Gulonate (R02933, EC 3.1.1.17). Catalysed by gluconolactonase: H2866_04955.
  (2R)-O-Phospho-3-sulfolactate => (2R)-3-Sulfolactate. (2R)-O-Phospho-3-sulfolactate + H2O <=> (2R)-3-Sulfolactate + Orthophosphate (R05789, EC 3.1.3.71). Catalysed by 2-phosphosulfolactate phosphatase: H2866_18930.
  3-Aminopropanal => beta-Alanine. 3-Aminopropanal + NAD+ + H2O <=> beta-Alanine + NADH + H+ (R00904, EC 1.2.1.3). Catalysed by aldehyde dehydrogenase (NAD+): H2866_11695, H2866_20285.
  8-Amino-7-(carboxyamino)nonanoate => Dethiobiotin. 8-Amino-7-(carboxyamino)nonanoate + ATP <=> Dethiobiotin + ADP + Orthophosphate (R12934, EC 6.3.3.3). Catalysed by dethiobiotin synthetase: bioD.
  Chorismate => 4-Amino-4-deoxychorismate. Chorismate + L-Glutamine <=> 4-Amino-4-deoxychorismate + L-Glutamate (R01716, EC 2.6.1.85). Catalysed by para-aminobenzoate synthetase component II: H2866_06740; para-aminobenzoate synthetase component I: pabB (H2866_15570).
  4-Amino-4-deoxychorismate => 4-Aminobenzoate. 4-Amino-4-deoxychorismate <=> 4-Aminobenzoate + Pyruvate (R05553, EC 4.1.3.38). Catalysed by 4-amino-4-deoxychorismate lyase: pabC (H2866_15300).
  Phylloquinone => Phylloquinol. Phylloquinone + NADH + H+ <=> Phylloquinol + NAD+ (R03816, EC 1.6.5.2). Catalysed by NAD(P)H dehydrogenase (quinone): H2866_02650; NAD(P)H dehydrogenase (quinone): wrbA (H2866_07315); NAD(P)H dehydrogenase (quinone): H2866_00825.
  Heme => Heme O. Heme + H2O + trans,trans-Farnesyl diphosphate <=> Heme O + Diphosphate (R07411, EC 2.5.1.141). Catalysed by heme o synthase: cyoE (H2866_12605).
  GTP => 7,8-Dihydroneopterin 3'-triphosphate. GTP + H2O <=> 7,8-Dihydroneopterin 3'-triphosphate + Formate (R00424, EC 3.5.4.16). Catalysed by GTP cyclohydrolase IA: folE.
  7,8-Dihydroneopterin 3'-triphosphate => 6-Pyruvoyltetrahydropterin. 7,8-Dihydroneopterin 3'-triphosphate <=> 6-Pyruvoyltetrahydropterin + Triphosphate (R04286, EC 4.2.3.12). Catalysed by 6-pyruvoyltetrahydropterin/6-carboxytetrahydropterin synthase: queD (H2866_11585).
  4-Methyl-5-(2-phosphooxyethyl)thiazole + 4-Amino-5-hydroxymethyl-2-methylpyrimidine diphosphate => Thiamin monophosphate. 4-Amino-5-hydroxymethyl-2-methylpyrimidine diphosphate + 4-Methyl-5-(2-phosphooxyethyl)thiazole <=> Diphosphate + Thiamin monophosphate (R03223, EC 2.5.1.3). Catalysed by thiamine-phosphate pyrophosphorylase: thiE.
  Menaquinone => Menaquinol. Menaquinone + H+ + NADH <=> Menaquinol + NAD+ (R02964, EC 1.6.5.2). Catalysed by NAD(P)H dehydrogenase (quinone): H2866_02650; NAD(P)H dehydrogenase (quinone): wrbA; NAD(P)H dehydrogenase (quinone): H2866_00825.
  NAD+ => NADP+. ATP + NAD+ <=> ADP + NADP+ (R00104, EC 2.7.1.23). Catalysed by NAD+ kinase: nadK (H2866_12155).
  Dihydrofolate <=> Folate. Dihydrofolate + NAD+ <=> Folate + NADH + H+ (R02235, EC 1.5.1.3). Catalysed by dihydrofolate reductase: folA.
  Folate => Tetrahydrofolate. Tetrahydrofolate + 2 NAD+ <=> Folate + 2 NADH + 2 H+ (R00937, EC 1.5.1.3). Catalysed by dihydrofolate reductase: folA.
  Tetrahydrofolate <=> THF-L-glutamate. ATP + Tetrahydrofolate + L-Glutamate <=> ADP + Orthophosphate + THF-L-glutamate (R00942, EC 6.3.2.17). Catalysed by dihydrofolate synthase / folylpolyglutamate synthase: folC.
  Folate => Tetrahydrofolate. Tetrahydrofolate + 2 NADP+ <=> Folate + 2 NADPH + 2 H+ (R00940, EC 1.5.1.3). Catalysed by dihydrofolate reductase: folA.
  Dihydrofolate <=> Folate. Dihydrofolate + NADP+ <=> Folate + NADPH + H+ (R02236, EC 1.5.1.3). Catalysed by dihydrofolate reductase: folA.
  UDP-glucuronate <=> UDP-D-galacturonate (R01385, EC 5.1.3.6). Catalysed by UDP-glucuronate 4-epimerase: H2866_16305.
  Thiamine => 5-(2-Hydroxyethyl)-4-methylthiazole + 4-Amino-5-hydroxymethyl-2-methylpyrimidine. Thiamine + H2O <=> 4-Amino-5-hydroxymethyl-2-methylpyrimidine + 5-(2-Hydroxyethyl)-4-methylthiazole + H+ (R02133, EC 3.5.99.2). Catalysed by thiaminase (transcriptional activator TenA): H2866_20095.
  4-Amino-5-hydroxymethyl-2-methylpyrimidine => 4-Amino-2-methyl-5-(phosphooxymethyl)pyrimidine. ATP + 4-Amino-5-hydroxymethyl-2-methylpyrimidine <=> ADP + 4-Amino-2-methyl-5-(phosphooxymethyl)pyrimidine (R03471, EC 2.7.1.49). Catalysed by hydroxymethylpyrimidine/phosphomethylpyrimidine kinase: thiD.
  5-(2-Hydroxyethyl)-4-methylthiazole => 4-Methyl-5-(2-phosphooxyethyl)thiazole. ATP + 5-(2-Hydroxyethyl)-4-methylthiazole <=> ADP + 4-Methyl-5-(2-phosphooxyethyl)thiazole (R04448, EC 2.7.1.50). Catalysed by hydroxyethylthiazole kinase: thiM (H2866_02540).
  Enzyme N6-(dihydrolipoyl)lysine <=> Enzyme N6-(lipoyl)lysine. Enzyme N6-(dihydrolipoyl)lysine + NAD+ <=> Enzyme N6-(lipoyl)lysine + NADH + H+ (R07618, EC 1.8.1.4). Catalysed by dihydrolipoyl dehydrogenase: lpdA (H2866_11295).
  Pyridoxal <=> Pyridoxal phosphate. ATP + Pyridoxal <=> ADP + Pyridoxal phosphate (R00174, EC 2.7.1.35). Catalysed by pyridoxine kinase: pdxY (H2866_16180).
  L-Methionine => S-Adenosyl-L-methionine. Orthophosphate + Diphosphate + S-Adenosyl-L-methionine <=> ATP + L-Methionine + H2O (R00177, EC 2.5.1.6). Catalysed by S-adenosylmethionine synthetase: metK (H2866_04750).
  Nicotinamide => Nicotinate. Nicotinamide + H2O <=> Nicotinate + Ammonia (R01268, EC 3.5.1.19). Catalysed by nicotinamidase/pyrazinamidase: pncA (H2866_18210).
  Nicotinate => Nicotinate D-ribonucleotide. Nicotinate D-ribonucleotide + Diphosphate + ADP + Orthophosphate <=> Nicotinate + 5-Phospho-alpha-D-ribose 1-diphosphate + ATP + H2O + H+ (R01724, EC 6.3.4.21). Catalysed by nicotinate phosphoribosyltransferase: pncB (H2866_14680).
  Cob(I)alamin => Cobamide coenzyme. ATP + Cob(I)alamin <=> Triphosphate + Cobamide coenzyme (R01492, EC 2.5.1.17). Catalysed by cob(I)alamin adenosyltransferase: cobO.
  Pyridoxine <=> Pyridoxine phosphate. ATP + Pyridoxine <=> ADP + Pyridoxine phosphate (R01909, EC 2.7.1.35). Catalysed by pyridoxine kinase: pdxY.
  L-Cysteine => [Enzyme]-S-sulfanylcysteine. [Enzyme]-cysteine + L-Cysteine <=> [Enzyme]-S-sulfanylcysteine + L-Alanine (R07460, EC 2.8.1.7). Catalysed by cysteine desulfurase: H2866_02775.
  Octanoic acid => [Lipoyl-carrier protein E2]-N6-octanoyl-L-lysine. ATP + Octanoic acid + Lipoyl-carrier protein E2 <=> [Lipoyl-carrier protein E2]-N6-octanoyl-L-lysine + AMP + Diphosphate (R12429, EC 6.3.1.20). Catalysed by lipoate---protein ligase: H2866_15920.
  7,8-Dihydrobiopterin => Tetrahydrobiopterin. Tetrahydrobiopterin + NADP+ <=> 7,8-Dihydrobiopterin + NADPH + H+ (R11765, EC 1.5.1.3). Catalysed by dihydrofolate reductase: folA.
  THF-polyglutamate <=> THF-polyglutamate. ATP + THF-polyglutamate(n) + L-Glutamate <=> ADP + Orthophosphate + THF-polyglutamate(n+1) (R04241, EC 6.3.2.17). Catalysed by dihydrofolate synthase / folylpolyglutamate synthase: folC.

Other genes on the map:
  H2866_05735: SCP2 domain-containing protein [K24843]

Modules complete in this genome:
  Riboflavin biosynthesis, plants and bacteria, GTP => riboflavin/FMN/FAD (M00125)
  Tetrahydrofolate biosynthesis, GTP => THF (M00126)
  Thiamine biosynthesis, prokaryotes, AIR (+ DXP/tyrosine) => TMP/TPP (M00127)
  Adenine ribonucleotide biosynthesis, IMP => ADP,ATP (M00049)
  De novo pyrimidine biosynthesis, glutamine (+ PRPP) => UMP (M00051)
  Pyrimidine ribonucleotide biosynthesis, UMP => UDP/UTP,CDP/CTP (M00052)
  NAD biosynthesis, aspartate => quinolinate => NAD (M00115)
  Ubiquinone biosynthesis, prokaryotes, chorismate (+ polyprenyl-PP) => ubiquinol (M00117)
  Glutathione biosynthesis, glutamate => glutathione (M00118)
  Pantothenate biosynthesis, valine/L-aspartate => pantothenate (M00119)
  Coenzyme A biosynthesis, pantothenate => CoA (M00120)
  Heme biosynthesis, plants and bacteria, glutamate => heme (M00121)
  Biotin biosynthesis, pimeloyl-ACP/CoA => biotin (M00123)
  Pyridoxal phosphate biosynthesis, erythrose-4P => pyridoxal-P (M00124)
  Siroheme biosynthesis, glutamyl-tRNA => siroheme (M00846)
  Lipoic acid biosynthesis, plants and bacteria, octanoyl-ACP => dihydrolipoyl-E2/H (M00881)
  Molybdenum cofactor biosynthesis, GTP => molybdenum cofactor (M00880)
  Ubiquinone biosynthesis, O2-independent, prokaryotes, chorismate (+ polyprenyl-PP) => ubiquinol (M00989)
